AGORA2 Cutibacterium acnes HL110PA4: Phenylpropanoid biosynthesis
Organism: Cutibacterium acnes HL110PA4
4 reactions and 2 genes.

1. Coniferyl aldehyde:NADP oxidoreductase
   Coniferaldehyde + H2O + NADP+ <=> Ferulate + 2 H+ + NADPH  (cytosol)
   Genes: HMPREF9578_RS04225 or WP_002532643.1

2. Coniferyl aldehyde:NAD oxidoreductase
   Coniferaldehyde + H2O + NAD+ <=> Ferulate + 2 H+ + NADH  (cytosol)
   Genes: HMPREF9578_RS04225 or WP_002532643.1

3. sinapoyl aldehyde:NADP oxidoreductase
   H2O + NADP+ + Sinapaldehyde <=> 2 H+ + NADPH + Sinapate  (cytosol)
   Genes: HMPREF9578_RS04225 or WP_002532643.1

4. sinapoyl aldehyde:NAD oxidoreductase
   H2O + NAD+ + Sinapaldehyde <=> 2 H+ + NADH + Sinapate  (cytosol)
   Genes: WP_002532643.1 or HMPREF9578_RS04225